One subsystem of 698952.3 (emmamglass/Gardnerella_Pangenome), a genome-scale metabolic model of Gardnerella vaginalis 0288E: 14 reactions and 14 genes.
The model file names no subsystems; reactions are grouped by the subsystem or pathway that their identifiers have in BiGG, VMH, KEGG or MetaCyc, so a group may be only a fragment of its pathway.
The model names genes by KEGG entries, such as paa:Paes_1535. These are probably homologs, not this organism's own genes.

1. 3-vinylbacteriochlorophyllide-a:ferredoxin oxidoreductase
   Chlorophyllide + Reducedferredoxin + 2 H+ <-> 2-deacetyl-2-vinyl bacteriochlorophyllide a + Oxidizedferredoxin  (cytosol)
   Genes: paa:Paes_1535

2. 3-hydroxyethylbacteriochlorophyllide-a:ferredoxin oxidoreductase
   2-devinyl-2-hydroxyethylchlorophyllide a + 2 H+ + Reducedferredoxin <-> 3-Hydroxyethylbacteriochlorophyllide a + Oxidizedferredoxin  (cytosol)
   Genes: paa:Paes_1535

3. (S)-4-Amino-5-oxopentanoate 4,5-aminomutase, EC 5.4.3.8
   L-Glutamate1-semialdehyde <-> 5-Aminolevulinate  (cytosol)
   Genes: ckp:ckrop_1905

4. S-Adenosyl-L-Methionine:Cobalt-Precorrin-5B (C1)-Methyltransferase, EC 2.1.1.195
   S-Adenosyl-L-methionine + Cobalt-precorrin 5B <-> S-Adenosyl-homocysteine + Cobalt-precorrin 6 + H+  (cytosol)
   Genes: pth:PTH_0951 or fpra:CG447_11805

5. Anaerobic Cobalt Chelatase, EC 4.99.1.3
   Co2+ + Sirohydrochlorin <-> Cobalt-precorrin 2 + 2 H+  (cytosol)
   Genes: kal:KALB_1452

6. rxn11665
   Mg-Protoporphyrin IX 13-monomethyl ester + H2O + A <-> 13(1)-Hydroxy-Mg-protoporphyrin IX 13-monomethyl ester + AH2  (cytosol)
   Genes: cyj:Cyan7822_3999

7. rxn11666
   13(1)-Hydroxy-Mg-protoporphyrin IX 13-monomethyl ester + A <-> 13(1)-Oxo-Mg-protoporphyrin IX 13-monomethyl ester + AH2  (cytosol)
   Genes: cyj:Cyan7822_3999

8. rxn11667
   13(1)-Oxo-Mg-protoporphyrin IX 13-monomethyl ester + A <-> Divinylprotochlorophyllide + AH2  (cytosol)
   Genes: cyj:Cyan7822_3999

9. Magnesium-protoporphyrin IX chelatase, EC 6.6.1.1
   Mg + Protoporphyrin + H2O + ATP <-> Mg-protoporphyrin IX + ADP + Phosphate + 3 H+  (cytosol)
   Genes: ssan:NX02_18490 or mka:MK0192

10. adenosylcobyric acid synthase (glutamine-hydrolysing), EC 6.3.5.10
   Adenosyl cobyrinate diamide + 4 H2O + 4 ATP + 4 L-Glutamine <-> Adenosylcobyric acid + 4 ADP + 4 Phosphate + 4 L-Glutamate + 4 H+  (cytosol)
   Genes: fpra:CG447_11875

11. Glutamate--Trna Ligase, EC 6.1.1.17, 6.1.1.24
   tRNA-Glu + ATP + L-Glutamate <-> L-Glutamyl-tRNA-Glu + PPi + AMP + H+  (cytosol)
   Genes: bast:BAST_1520 or gvh:HMPREF9231_0209

12. Coproporphyrinogen-Iii:S-Adenosyl-L-Methionine Oxidoreductase(Decarboxylating), EC 1.3.98.3, 1.3.99.22
   CoproporphyrinogenIII + 2 S-Adenosyl-L-methionine <-> 2 L-Methionine + ProtoporphyrinogenIX + 2 5'-Deoxyadenosine + 2 CO2  (cytosol)
   Genes: dfo:Dform_00671

13. CobT, EC 2.4.2.21
   Dimethylbenzimidazole + Nicotinate ribonucleotide <-> H+ + Niacin + alpha-Ribazole 5'-phosphate  (cytosol)
   Genes: bpsa:BBU_1201

14. alpha-ribazole 5-phosphate phosphatase, EC 3.1.3.73
   alpha-Ribazole 5'-phosphate + H2O -> alpha-Ribazole + Phosphate  (cytosol)
   Genes: cjk:jk0669

Genes: paa:Paes_1535, ckp:ckrop_1905, pth:PTH_0951, fpra:CG447_11805, kal:KALB_1452, cyj:Cyan7822_3999, bast:BAST_1520, gvh:HMPREF9231_0209, cjk:jk0669, ssan:NX02_18490, mka:MK0192, fpra:CG447_11875, dfo:Dform_00671, bpsa:BBU_1201

Subsystem: Porphyrin and chlorophyll metabolism